SRR9206195.asm1 (Gibbons-Lab/2021_microbiome_course_data): Xenobiotic tolerance
Organism: an organism or community that the file does not name
11 reactions and 3 genes.
The model file names no subsystems; reactions are grouped by the subsystem or pathway that their identifiers have in BiGG, VMH, KEGG or MetaCyc, so a group may be only a fragment of its pathway.

reaction | equation | compartment | EC | gene rule | PMID
TNT nitroreductase 4 Hydroxylamino 2 6 dinitrotoluene | H+ + 2 NADPH + 2 4 6 Trinitrotoluene => 4 Hydroxylamino 2 6 dinitrotoluene + H2O + 2 NADP+ | cytosol | - | k141_44_116 | -
2 4 6 dinitrotoluene meisenheimer dihydrideTNT derived hydroxylamines condensation | 4 Hydroxylamino 2 6 dinitrotoluene + 2 4 6 trinitrotoluene Meisenheimer dihydride complex => N N bis 3 5 dinitrotolyl amine + H2O + Nitrite | cytosol | - | none (spontaneous) | -
N N bis 3 5 dinitrotolyl  amine extrusion pump | N N bis 3 5 dinitrotolyl amine [cytosol] + H+ [periplasm] => N N bis 3 5 dinitrotolyl amine [extracellular space] + H+ [cytosol] | several | - | k141_53_47 and k141_66_71 | -
TNT nitroreductase 4 Hydroxylamino 2 6 dinitrotoluene | H+ + 2 NADH + 2 4 6 Trinitrotoluene => 4 Hydroxylamino 2 6 dinitrotoluene + H2O + 2 NAD+ | cytosol | - | k141_44_116 | -
TNT nitroreductase 2 Hydroxylamino 4 6 dinitrotoluene | H+ + 2 NADPH + 2 4 6 Trinitrotoluene => 2 Hydroxylamino 4 6 dinitrotoluene + H2O + 2 NADP+ | cytosol | - | k141_44_116 | -
2 4 6 dinitrotoluene meisenheimer dihydrideTNT derived hydroxylamines condensation | 2 Hydroxylamino 4 6 dinitrotoluene + 2 4 6 trinitrotoluene Meisenheimer dihydride complex => N 2 methyl 3 5 dinitrophenyl 4 methyl 3 5 dinitroaniline + H2O + Nitrite | cytosol | - | none (spontaneous) | -
N  2 methyl 3 5 dinitrophenyl  4 methyl 3 5 dinitroaniline extrusion pump | N 2 methyl 3 5 dinitrophenyl 4 methyl 3 5 dinitroaniline [cytosol] + H+ [periplasm] => N 2 methyl 3 5 dinitrophenyl 4 methyl 3 5 dinitroaniline [extracellular space] + H+ [cytosol] | several | - | k141_53_47 and k141_66_71 | -
TNT nitroreductase 2 Hydroxylamino 4 6 dinitrotoluene | H+ + 2 NADH + 2 4 6 Trinitrotoluene => 2 Hydroxylamino 4 6 dinitrotoluene + H2O + 2 NAD+ | cytosol | - | k141_44_116 | -
TNT nitroreductase Meisenheimer monohydride complex forming | H+ + NADPH + 2 2 4 6 Trinitrotoluene => NADP+ + 2 2 4 6 Trinitrotoluene Meisenheimer monohydride complex | cytosol | - | - | -
TNT nitroreductase Meisenheimer dihydride complex forming | H+ + NADPH + 2 2 4 6 Trinitrotoluene Meisenheimer monohydride complex => NADP+ + 2 2 4 6 trinitrotoluene Meisenheimer dihydride complex | cytosol | - | - | -
2 4 6 trinitrotoluene extrusion pump | H+ [periplasm] + 2 4 6 Trinitrotoluene [cytosol] => H+ [cytosol] + 2 4 6 Trinitrotoluene [extracellular space] | several | - | k141_53_47 and k141_66_71 | -

Genes: k141_53_47, k141_66_71, k141_44_116